Nucleotide interconversion in Enterococcus faecalis SS 6
Subsystem of AGORA2 Enterococcus faecalis SS 6, a genome-scale metabolic model of Enterococcus faecalis SS 6, version 2.01. It holds 70 reactions and 35 genes.

- 2,3-cyclic UMP(1-) + H2O -> 3-UMP(2-) + H+ in the cytosol. 2,3-Cyclic UMP 3-nucleotidohydrolase (EC 3.1.4.16), encoded by UCG_RS16145 or UCG_RS03930.
- 2,3-Cyclic CMP + H2O -> 3-cmp + H+ in the cytosol. 2,3-Cyclic CMP 3-nucleotidohydrolase (EC 3.1.4.16), encoded by UCG_RS03930 or UCG_RS16145.
- 2,3-Cyclic AMP + H2O -> 3-AMP(2-) + H+ in the cytosol. 2,3-Cyclic AMP 3-nucleotidohydrolase (EC 3.1.4.16), encoded by UCG_RS16145 or UCG_RS03930.
- 2,3-Cyclic GMP + H2O -> 3-GMP + H+ in the cytosol. 2,3-Cyclic GMP 3-nucleotidohydrolase (EC 3.1.4.16), encoded by UCG_RS03930 or UCG_RS16145.
- AMP + ATP <-> 2 ADP in the cytosol. Adenylate Kinase (EC 2.7.4.3), encoded by 1158621.3.228_17.peg.
- AMP + triphosphate(5-) <-> ADP + Diphosphate in the cytosol. adenylate kinase (Inorganic triphosphate) (EC 2.7.4.3), encoded by UCG_RS04550.
- AMP + GTP <-> ADP + GDP in the cytosol. Adentylate Kinase (GTP) (EC 2.7.4.10, 2.7.4.4), encoded by 1158621.3.228_17.peg.
- ATP -> 3,5-cyclic AMP(1-) + Diphosphate in the cytosol. Adenylate Cyclase (EC 4.6.1.1), encoded by UCG_RS15280 or UCG_RS15280.
- ADPribose + H2O -> AMP + 2 H+ + alpha-D-Ribose 5-phosphate in the cytosol. ADPribose Diphosphatase (EC 3.6.1.13), encoded by UCG_RS15405.
- H2O + adenosine 3,5-bismonophosphate(4-) -> AMP + phosphate in the cytosol. 3, 5-Bisphosphate Nucleotidase (EC 3.1.3.7, 3.1.3.97), no gene assigned.
- ATP + Cytidine -> ADP + CMP + H+ in the cytosol. ATPcytidine 5-Phosphotransferase (EC 2.7.1.213, 2.7.1.48), encoded by UCG_RS07235.
- Cytidine + GTP -> CMP + GDP + H+ in the cytosol. cytidine kinase (GTP) (EC 2.7.1.213, 2.7.1.48), encoded by UCG_RS07235.
- ATP + CMP <-> ADP + CDP in the cytosol. Cytidylate Kinase (CMP) (EC 2.7.4.14, 2.7.4.25), encoded by UCG_RS10805.
- AMP + CTP <-> ADP + CDP in the cytosol. adenylate kinase (CTP), encoded by 1158621.3.228_17.peg.
- ATP + CDP <-> ADP + CTP in the cytosol. Nucleoside-Diphosphate Kinase (ATP:CDP) (EC 2.7.4.6), encoded by UCG_RS08270.
- CTP + Reduced thioredoxin -> dCTP + H2O + Oxidized thioredoxin in the cytosol. ribonucleoside-triphosphate reductase (CTP) (EC 1.17.4.2), encoded by UCG_RS15675.
- AMP + dCTP <-> ADP + dCDP in the cytosol. adenylate kinase (dCTP), encoded by 1158621.3.228_17.peg.
- ATP + dCMP <-> ADP + dCDP in the cytosol. Cytidylate Kinase (dCMP) (EC 2.7.4.13, 2.7.4.14, 2.7.4.25), encoded by UCG_RS10805.
- ATP + dCDP <-> ADP + dCTP in the cytosol. Nucleoside-Diphosphate Kinase (ATP:dCDP) (EC 2.7.4.6), encoded by UCG_RS08270.
- CDP + Reduced thioredoxin -> dCDP + H2O + Oxidized thioredoxin in the cytosol. Ribonucleoside-Diphosphate Reductase (CDP) (EC 1.17.4.1), encoded by UCG_RS05910 and (UCG_RS10505 or UCG_RS05915) and UCG_RS05905.
- ATP + Deoxyuridine -> ADP + dUMP + H+ in the cytosol. Deoxyuridine Kinase (ATP:Deoxyuridine) (EC 2.7.1.145, 2.7.1.21), encoded by UCG_RS14745.
- dUMP + 5,10-Methylenetetrahydrofolate -> 7,8-Dihydrofolate + dTMP in the cytosol. Thymidylate Synthase (EC 2.1.1.45), encoded by 1158621.3.1466_20.peg.
- ATP + dTMP -> ADP + dTDP in the cytosol. DTMP Kinase (EC 2.7.4.12, 2.7.4.13, 2.7.4.9), encoded by UCG_RS15725.
- AMP + dTTP <-> ADP + dTDP in the cytosol. adenylate kinase (dTTP), encoded by 1158621.3.228_17.peg.
- ATP + dTDP <-> ADP + dTTP in the cytosol. Nucleoside-Diphosphate Kinase (ATP:dTDP) (EC 2.7.4.6), encoded by UCG_RS08270.
- Deoxyuridine + phosphate <-> 2-Deoxy-D-ribose 1-phosphate + uracil in the cytosol. Deoxyuridine Phosphorylase (EC 2.4.2.1, 2.4.2.2, 2.4.2.3, 2.4.2.4), encoded by (UCG_RS04360 or UCG_RS04365) or UCG_RS04285.
- H2O + Inosine -> Hypoxanthine + D-ribose in the cytosol. Inosine hydrolase (EC 3.2.2.8), encoded by UCG_RS12705.
- H2O + Hypoxanthine + NAD+ -> H+ + NADH + Xanthine in the cytosol. hypoxanthine dehydrogenase (EC 1.17.1.4), encoded by UCG_RS14815 or UCG_RS14815.
- phosphate + xanthosine <-> alpha-D-Ribose 1-phosphate + Xanthine in the cytosol. Purine-Nucleoside Phosphorylase (Xanthosine) (EC 2.4.2.-, 2.4.2.1), encoded by UCG_RS04360 or UCG_RS04365.
- Adenosine + phosphate <-> Adenine + alpha-D-Ribose 1-phosphate in the cytosol. Purine-Nucleoside Phosphorylase (Adenosine) (EC 2.4.2.1), encoded by UCG_RS04365 or UCG_RS04360.
- Adenine + H2O + H+ -> Hypoxanthine + Ammonium in the cytosol. adenine deaminase (EC 3.5.4.2), encoded by UCG_RS09495.
- ATP + GDP <-> ADP + GTP in the cytosol. Nucleoside-Diphosphate Kinase (ATP:GDP) (EC 2.7.4.6), encoded by UCG_RS08270.
- ATP + UDP <-> ADP + UTP in the cytosol. Nucleoside-Diphosphate Kinase (ATP:UDP) (EC 2.7.4.6), encoded by 1158621.3.951_16.peg.
- ATP + Ammonium + UTP -> ADP + CTP + 2 H+ + phosphate in the cytosol. CTP Synthase (NH3) (EC 6.3.4.2), encoded by UCG_RS09150.
- Cytidine + UTP -> CMP + H+ + UDP in the cytosol. UTPcytidine 5-phosphotransferase (EC 2.7.1.48), encoded by UCG_RS07235.
- Reduced thioredoxin + UTP -> dUTP + H2O + Oxidized thioredoxin in the cytosol. ribonucleoside-triphosphate reductase (UTP) (EC 1.17.4.2), encoded by UCG_RS15675.
- AMP + dUTP <-> ADP + dUDP in the cytosol. adenylate kinase (dUTP), encoded by 1158621.3.228_17.peg.
- ATP + dUDP <-> ADP + dUTP in the cytosol. Nucleoside-Diphosphate Kinase (ATP:dUDP) (EC 2.7.4.6), encoded by UCG_RS08270.
- AMP + UTP <-> ADP + UDP in the cytosol. Uridine triphosphate:AMP phosphotransferase (EC 2.7.4.10), encoded by 1158621.3.228_17.peg.
- AMP + H2O -> Adenosine + phosphate in the cytosol. 5-Nucleotidase (AMP) (EC 3.1.3.5), encoded by UCG_RS03930.
- ADP + Reduced thioredoxin -> dADP + H2O + Oxidized thioredoxin in the cytosol. Ribonucleoside-Diphosphate Reductase (ADP) (EC 1.17.4.1), encoded by UCG_RS05910 and (UCG_RS10505 or UCG_RS05915) and UCG_RS05905.
- AMP + dATP <-> ADP + dADP in the cytosol. adenylate kinase (dATP), encoded by 1158621.3.228_17.peg.
- dATP + GMP <-> dADP + GDP in the cytosol. guanylate kinase (GMPdATP) (EC 2.7.4.8), encoded by UCG_RS14935 or UCG_RS17110.
- ATP + dADP <-> ADP + dATP in the cytosol. Nucleoside-Diphosphate Kinase (ATP:dADP) (EC 2.7.4.6), encoded by UCG_RS08270.
- ATP + dAMP(2-) <-> ADP + dADP in the cytosol. ATP:AMP Phosphotransferase Ec:2.7.4.11, encoded by UCG_RS04550.
- GDP + Reduced thioredoxin -> dGDP + H2O + Oxidized thioredoxin in the cytosol. Ribonucleoside-Diphosphate Reductase (GDP) (EC 1.17.4.1), encoded by UCG_RS05910 and (UCG_RS05915 or UCG_RS10505) and UCG_RS05905.
- AMP + dGTP <-> ADP + dGDP in the cytosol. adenylate kinase (dGTP), encoded by 1158621.3.228_17.peg.
- ATP + dGMP <-> ADP + dGDP in the cytosol. Deoxyguanylate Kinase (dGMP:ATP) (EC 2.7.4.12, 2.7.4.13, 2.7.4.8), encoded by UCG_RS14935 or UCG_RS17110.
- ATP + dGDP <-> ADP + dGTP in the cytosol. Nucleoside-Diphosphate Kinase (ATP:dGDP) (EC 2.7.4.6), encoded by UCG_RS08270.
- Reduced thioredoxin + UDP -> dUDP + H2O + Oxidized thioredoxin in the cytosol. Ribonucleoside-Diphosphate Reductase (UDP) (EC 1.17.4.1), encoded by UCG_RS05905 and (UCG_RS10505 or UCG_RS05915) and UCG_RS05910.
- ATP + Reduced thioredoxin -> dATP + H2O + Oxidized thioredoxin in the cytosol. ribonucleoside-triphosphate reductase (ATP) (EC 1.17.4.2), encoded by UCG_RS15675.
- GTP + Reduced thioredoxin -> dGTP + H2O + Oxidized thioredoxin in the cytosol. ribonucleoside-triphosphate reductase (GTP) (EC 1.17.4.2), encoded by UCG_RS15675.
- ATP + Thymidine -> ADP + dTMP + H+ in the cytosol. Thymidine Kinase (ATP:Thymidine) (EC 2.7.1.145, 2.7.1.21), encoded by UCG_RS14745.
- ATP + UMP -> ADP + UDP in the cytosol. uridylate kinase (UMP) (EC 2.7.4.22), encoded by 1158621.3.2112_15.peg.
- L-aspartate + GTP + IMP -> N6-(1,2-Dicarboxyethyl)-AMP + GDP + 2 H+ + phosphate in the cytosol. Adenylosuccinate Synthase (EC 6.3.4.4), encoded by 1158621.3.56.peg.
- Cytidine + ITP(3-) -> CMP + H+ + IDP(3-) in the cytosol. ITPcytidine 5-phosphotransferase (EC 2.7.4.14), encoded by UCG_RS10805.
- ATP + IDP(3-) <-> ADP + ITP(3-) in the cytosol. Nucleoside-Diphosphate Kinase (ATP:IDP) (EC 2.7.4.6), encoded by UCG_RS08270.
- 2-deoxyadenosine + H2O + H+ -> Deoxyinosine + Ammonium in the cytosol. Deoxyadenosine Deaminase (EC 3.5.4.4), encoded by UCG_RS04275.
- ATP + 2-deoxyadenosine -> ADP + dAMP(2-) + H+ in the cytosol. Deoxyadenosine Kinase (EC 2.7.1.145, 2.7.1.74, 2.7.1.76), encoded by UCG_RS06815 and UCG_RS06815.
- dAMP(2-) + H2O -> 2-deoxyadenosine + phosphate in the cytosol. 5-Nucleotidase (dAMP) (EC 3.1.3.5, 3.1.3.89), encoded by UCG_RS03930.
- ATP + GMP <-> ADP + GDP in the cytosol. Guanylate Kinase (GMP:ATP) (EC 2.7.4.8), encoded by UCG_RS17110 or UCG_RS14935.
- GMP + 2 H+ + NADPH -> IMP + NADP+ + Ammonium in the cytosol. GMP Reductase (EC 1.7.1.7), encoded by 1158621.3.2141.peg.
- H2O + IMP + NAD+ -> H+ + NADH + Xanthosine 5-phosphate in the cytosol. IMP Dehydrogenase (EC 1.1.1.205), encoded by 1158621.3.168_19.peg or 1158621.3.1832_19.peg.
- ATP + L-glutamine + H2O + Xanthosine 5-phosphate -> AMP + L-glutamate + GMP + 2 H+ + Diphosphate in the cytosol. GMP Synthase (EC 6.3.5.2), encoded by 1158621.3.4_17.peg.
- GMP + H2O -> Guanosine + phosphate in the cytosol. 5-Nucleotidase (GMP) (EC 3.1.3.5), encoded by UCG_RS03930.
- Guanosine + H2O -> Guanine + D-ribose in the cytosol. Guanosine ribohydrolase (EC 3.2.2.1), encoded by UCG_RS12705.
- H2O + Xanthosine 5-phosphate -> phosphate + xanthosine in the cytosol. 5-Nucleotidase (XMP) (EC 3.1.3.5), encoded by UCG_RS03930.
- H2O + xanthosine -> D-ribose + Xanthine in the cytosol. Xanthosine hydrolase (EC 3.2.2.8), encoded by UCG_RS12705.
- dGMP + H2O -> Deoxyguanosine + phosphate in the cytosol. 5-Nucleotidase (dGMP) (EC 3.1.3.5, 3.1.3.89), encoded by UCG_RS03930.
- ATP + Deoxyguanosine -> ADP + dGMP + H+ in the cytosol. ATP:Deoxyguanosine 5-Phosphotransferase (EC 2.7.1.113), encoded by UCG_RS06815 and UCG_RS06815.

Genes: UCG_RS16145, UCG_RS03930, UCG_RS09495, 1158621.3.228_17.peg, UCG_RS04550, UCG_RS15280, UCG_RS15405, 1158621.3.56.peg, UCG_RS09150, UCG_RS07235, UCG_RS10805, UCG_RS04275, UCG_RS06815, UCG_RS14935, UCG_RS17110, UCG_RS15725, UCG_RS14745, UCG_RS04360, UCG_RS04365, UCG_RS04285, 1158621.3.2141.peg, 1158621.3.4_17.peg, UCG_RS12705, UCG_RS14815, 1158621.3.168_19.peg, 1158621.3.1832_19.peg, UCG_RS08270, 1158621.3.951_16.peg, UCG_RS05910, UCG_RS10505, UCG_RS05915, UCG_RS05905, UCG_RS15675, 1158621.3.1466_20.peg, 1158621.3.2112_15.peg